Generated by homology with MetaCyc database (JunGeng/Microbiota-D3): Entner-Doudoroff pathway II (non-phosphorylative)
Organism: an organism or community that the file does not name
4 reactions and 5 genes.

reaction | equation | compartment | EC | gene rule | PMID
glycerate 2-kinase | ATP + (R)-glycerate → 2-phospho-D-glycerate + ADP + H+ | system | 2.7.1.165 | YP_007823550.1 | -
enolase;phosphoglycerate enolase;phosphopyruvate hydratase | 2-phospho-D-glycerate ⇌ phosphoenolpyruvate + H2O | system | 4.2.1.11 | YP_007822669.1 | -
pyruvate kinase | ADP + phosphoenolpyruvate + H+ → ATP + pyruvate | system | 2.7.1.40 | YP_007822537.1 or YP_007823547.1 | -
pyruvate synthase;pyruvate:ferredoxin oxidoreductase;pyruvate ferredoxin oxidoreductase;pyruvate-ferredoxin oxidoreductase | CoA + 2 Oxidized-ferredoxins + pyruvate ⇌ acetyl-CoA + CO2 + H+ + 2 Reduced-ferredoxins | system | 1.2.7.1 | YP_007824864.1 | -